One subsystem of Lactobacillus agilis strain UMNLA1 (Tjmoutinho/Lactobacillus), a genome-scale metabolic model of Ligilactobacillus agilis: 9 reactions and 8 genes.
The model file names no subsystems; reactions are grouped by the subsystem or pathway that their identifiers have in BiGG, VMH, KEGG or MetaCyc, so a group may be only a fragment of its pathway.

1. ATP:(R)-mevalonate 5-phosphotransferase, EC 2.7.1.36
   ATP + Mevalonic acid <=> ADP + H+ + 5-phosphomevalonate  (cytosol)
   Genes: 1601_._14_._peg_._782 or 1601_._14_._peg_._2037

2. ATP:(R)-5-phosphomevalonate phosphotransferase, EC 2.7.4.2
   ATP + H+ + 5-phosphomevalonate <=> ADP + 5-diphosphomevalonate  (cytosol)
   Genes: 1601_._14_._peg_._780

3. ATP:(R)-5-diphosphomevalonate carboxy-lyase (adding ATP; isopentenyl-diphosphate-forming), EC 4.1.1.33
   ATP + 5-diphosphomevalonate => ADP + Phosphate + CO2 + Isopentenyldiphosphate  (cytosol)
   Genes: 1601_._14_._peg_._781

4. Isopentenyl-diphosphate delta3-delta2-isomerase, EC 5.3.3.2
   Isopentenyldiphosphate <=> DMAPP  (cytosol)
   Genes: 1601_._14_._peg_._779

5. Dimethylallyl-diphosphate:isopentenyl-diphosphate, EC 2.5.1.1
   Isopentenyldiphosphate + DMAPP => PPi + H+ + Geranyldiphosphate  (cytosol)
   Genes: 1601_._14_._peg_._865

6. Geranyl-diphosphate:isopentenyl-diphosphate geranyltrans-transferase, EC 2.5.1.10
   Isopentenyldiphosphate + Geranyldiphosphate => PPi + H+ + Farnesyldiphosphate  (cytosol)
   Genes: 1601_._14_._peg_._865 or 1601_._14_._peg_._865

7. Undecaprenyl diphosphate synthase, EC 2.5.1.31
   8 Isopentenyldiphosphate + Farnesyldiphosphate <=> 8 PPi + 8 H+ + Bactoprenyl diphosphate  (cytosol)
   Genes: 1601_._14_._peg_._1474

8. (2E,6E)-farnesyl-diphosphate:isopentenyl-diphosphate farnesyltranstransferase (adding 3 isopentenyl units), EC 2.5.1.83
   3 Isopentenyldiphosphate + Farnesyldiphosphate => 3 PPi + 3 H+ + all-trans-Hexaprenyl diphosphate  (cytosol)

9. (R)-Mevalonate:NAD+ oxidoreductase (CoA-acetylating), EC 1.1.1.88
   2 NAD + CoA + Mevalonic acid <=> 2 NADH + 2 H+ + HMG-CoA  (cytosol)
   Genes: 1601_._14_._peg_._805

Genes: 1601_._14_._peg_._779, 1601_._14_._peg_._781, 1601_._14_._peg_._782, 1601_._14_._peg_._2037, 1601_._14_._peg_._805, 1601_._14_._peg_._865, 1601_._14_._peg_._780, 1601_._14_._peg_._1474

Subsystem: Terpenoid backbone biosynthesis